phaeogem Phytophthora infestans: glycine betaine degradation I
Organism: Phytophthora infestans
5 reactions and 7 genes.

1. Trimethylaminoacetate:L-homosysteine S-methyltransferase (2.1.1.5-RXN)
   L-homocysteine + glycine betaine -> L-methionine + N,N-dimethylglycine  (cytosol)
   Genes: PITG_16102T0

2. 5,10-Methylenetetrahydrofolate:glycine hydroxymethyltransferase (GLYOHMETRANS-RXN)
   L-serine + a tetrahydrofolate <-> glycine + a 5,10-methylenetetrahydrofolate + H2O  (cytosol)
   Genes: (PITG_14696T0) or (PITG_06427T0) or (PITG_15321T0) or (PITG_23108T0)

3. RXN-15124
   2-aminoprop-2-enoate -> 2-iminopropanoate  (cytosol)

4. RXN-15127
   2-iminopropanoate + H2O -> ammonium + pyruvate  (cytosol)
   Genes: PITG_00939T0

5. Sarcosine:oxygen oxidoreductase (demethylating) (SARCOX-RXN)
   dioxygen + H2O + sarcosine -> glycine + formaldehyde + hydrogen peroxide  (cytosol)
   Genes: PITG_18972T0

Genes: PITG_16102T0, PITG_14696T0, PITG_06427T0, PITG_15321T0, PITG_23108T0, PITG_00939T0, PITG_18972T0